porphyrin and chlorophyll metabolism in an organism or community that the file does not name
Subsystem of Model Exported from COBRA Toolbox (emilpaulitz/PCM), a genome-scale metabolic model of an organism or community that the file does not name. It holds 29 reactions and 28 genes.

reaction | equation | compartment | EC | gene rule | PMID
chlorophyllide-a:NADP+ oxidoreductase | NADPH + Divinyl chlorophyllide a <-> NADP+ + H+, proton + Chlorophyllide a | chloroplast | 1.3.1.75 | ATTsu_0_5G26360 | -
Chlorophyllide-a:NADP+ 7,8-oxidoreductase | NADP+ + Chlorophyllide a <-> NADPH + H+, proton + Protochlorophyllide | chloroplast | 1.3.1.33 | ATTsu_0_4G34660 or ATTsu_0_5G53140 | -
L-glutamate-semialdehyde: NADP+ oxidoreductase(L-glutamyl-tRNA(Glu)-forming) | NADPH + H+, proton + L-Glutamyl-tRNA(Glu) <-> NADP+ + tRNA(Glu) + S-4-Amino-5-oxopentanoate | chloroplast | 1.2.1.70 | - | -
(S)-4-Amino-5-oxopentanoate 4,5-aminomutase | S-4-Amino-5-oxopentanoate -> 5-Aminolevulinate | chloroplast | 5.4.3.8 | ATTsu_0_3G44560 or ATTsu_0_5G62260 | -
porphobilinogen synthase | 2 5-Aminolevulinate -> 2 H2O, water + H+, proton + Porphobilinogen | chloroplast | 4.2.1.24 | ATTsu_0_1G62450 | -
uroporphyrinogen I synthetase d0 | H2O, water + 4 Porphobilinogen -> 4 Ammonia + Hydroxymethylbilane | chloroplast | 2.5.1.61 | ATTsu_0_5G17040 | -
URO-synthase_d0 | Hydroxymethylbilane <-> H2O, water + Uroporphyrinogen_III | chloroplast | 4.2.1.75 | ATTsu_0_2G25960 | -
Mg-protoporphyrin IX magnesio-lyase d0 | H2O, water + Adenosine 5-triphosphate + Magnesium_cation + Protoporphyrin <-> Adenosine 5-diphosphate + Orthophosphate + 3 H+, proton + Magnesium_protoporphyrin | chloroplast | 6.6.1.1 | (ATTsu_0_1G17360 and ATTsu_0_4G26070 and ATTsu_0_5G21470) or (ATTsu_0_1G17360 and ATTsu_0_5G21470 and ATTsu_0_5G45240) | -
chlorophyllide-a:NADP+ 7,8-oxidoreductase | NADP+ + Divinyl chlorophyllide a <-> NADPH + 3 H+, proton + Divinylprotochlorophyllide | chloroplast | 1.3.1.33 | ATTsu_0_4G34660 or ATTsu_0_5G53140 | -
chlorophyllide-a:NADP+ oxidoreductase | NADPH + H+, proton + Divinylprotochlorophyllide -> NADP+ + Protochlorophyllide | chloroplast | 1.3.1.75 | ATTsu_0_5G26360 | -
chlorophyllide-a,NADPH:oxygen 7(1)-oxidoreductase (hydroxylating) | NADPH + O2, oxygen + H+, proton + Chlorophyllide a -> H2O, water + NADP+ + 7(1)-Hydroxychlorophyllide_a | chloroplast | 1.14.13.122 | ATTsu_0_1G42810 | -
Fe(II):oxygen oxidoreductase; | O2, oxygen + 4 H+, proton + 4 Fe2+ <-> 2 H2O, water + 4 Fe3+ | chloroplast | 1.16.3.1 | At2g40300 or At3g11050 or At3g56090 or At5g01600 | -
7(1)-hydroxychlorophyllide-a,NADPH:oxygen 7(1)-oxidoreductase | NADPH + O2, oxygen + H+, proton + 7(1)-Hydroxychlorophyllide_a -> 2 H2O, water + NADP+ + Chlorophyllide_b | chloroplast | 1.14.13.122 | ATTsu_0_1G42810 | -
chlorophyll synthase | 2 H+, proton + [PR010401] Phytyl_diphosphate + Chlorophyllide_b <-> Diphosphate, Pyrophosphate + [PR010401] Chlorophyll_b | chloroplast | 2.5.1.62 | ATTsu_0_3G47510 | -
chlorophyll synthase | H+, proton + Chlorophyllide a + [PR010401] Phytyl_diphosphate <-> Diphosphate, Pyrophosphate + [PR010401] Chlorophyll_a | chloroplast | 2.5.1.62 | ATTsu_0_3G47510 | -
chlorophyllide b reductase d0 | NAD+ + 7(1)-Hydroxychlorophyll_a <-> NADH + [PR010401] Chlorophyll_b | chloroplast | 1.1.1.294 | ATTsu_0_5G13760 | -
chlorophyllide b reductase d0 | NADP+ + 7(1)-Hydroxychlorophyll_a <-> NADPH + [PR010401] Chlorophyll_b | chloroplast | 1.1.1.294 | ATTsu_0_5G13760 | -
chlorophyllide b reductase d0 | NAD+ + 7(1)-Hydroxychlorophyllide_a <-> NADH + H+, proton + Chlorophyllide_b | chloroplast | 1.1.1.294 | ATTsu_0_5G13760 | -
chlorophyllide-a oxygenase | 2 NADPH + 2 O2, oxygen + 2 H+, proton + Chlorophyllide a -> 3 H2O, water + 2 NADP+ + Chlorophyllide_b | chloroplast | 1.14.13.122 | ATTsu_0_1G42810 | -
chlorophyllide b reductase d0 | NADP+ + 7(1)-Hydroxychlorophyllide_a <-> NADPH + H+, proton + Chlorophyllide_b | chloroplast | 1.1.1.294 | ATTsu_0_5G13760 | -
uroporphyrinogen III decarboxylase d0 | 4 H+, proton + Uroporphyrinogen_III -> 4 CO2, carbon dioxide + Coproporphyrinogen_III | chloroplast | 4.1.1.37 | ATTsu_0_2G39600 or ATTsu_0_3G24050 | -
coproporphyrinogen III oxidase d0 | O2, oxygen + 2 H+, proton + Coproporphyrinogen_III -> 2 H2O, water + 2 CO2, carbon dioxide + Protoporphyrinogen_IX | chloroplast | 1.3.3.3 | ATTsu_0_1G12370 or ATTsu_0_4G13480 | -
protoporphyrinogen-IX:oxygen oxidoreductase | 3 O2, oxygen + Protoporphyrinogen_IX -> 3 Hydrogen peroxide + Protoporphyrin | chloroplast | 1.3.3.4 | ATTsu_0_4G11850 | -
protoheme ferro-lyase (protoporphyrin-forming) | Protoporphyrin + Fe2+ <-> 2 H+, proton + Heme | chloroplast | 4.98.1.1 | At2g30390 or At5g26030 | -
magnesium-protoporphyrin IX monomethyl ester (oxidative) cyclase | NADPH + O2, oxygen + H+, proton + Magnesium protoporphyrin monomethyl ester -> H2O, water + NADP+ + 13(1)-Hydroxy-magnesium-protoporphyrin IX 13-monomethyl ester | chloroplast | 1.14.13.81 | ATTsu_0_3G52430 | -
magnesium-protoporphyrin IX monomethyl ester (oxidative) cyclase | NADPH + O2, oxygen + H+, proton + 13(1)-Hydroxy-magnesium-protoporphyrin IX 13-monomethyl ester -> 2 H2O, water + NADP+ + 13(1)-Oxo-magnesium-protoporphyrin IX 13-monomethyl ester | chloroplast | 1.14.13.81 | ATTsu_0_3G52430 | -
magnesium-protoporphyrin IX monomethyl ester (oxidative) cyclase | NADPH + O2, oxygen + 13(1)-Oxo-magnesium-protoporphyrin IX 13-monomethyl ester -> 2 H2O, water + NADP+ + Divinylprotochlorophyllide | chloroplast | 1.14.13.81 | ATTsu_0_3G52430 | -
S-adenosyl-L-methionine:magnesium-protoporphyrin-IX O-methyltransferase | S-Adenosylmethionine + Magnesium_protoporphyrin <-> Adenosylhomocysteine + Magnesium protoporphyrin monomethyl ester | chloroplast | 2.1.1.11 | ATTsu_0_4G32190 | -
glutamate-tRNA synthetase | Adenosine 5-triphosphate + Glutamate + tRNA(Glu) -> Diphosphate, Pyrophosphate + Adenosine 5-monophosphate + L-Glutamyl-tRNA(Glu) | chloroplast | 6.1.1.17 | - | -

Genes: ATTsu_0_3G44560, ATTsu_0_5G62260, ATTsu_0_4G11850, ATTsu_0_4G34660, ATTsu_0_5G53140, ATTsu_0_4G32190, ATTsu_0_5G26360, ATTsu_0_1G42810, ATTsu_0_1G62450, ATTsu_0_5G17040, ATTsu_0_2G25960, ATTsu_0_2G39600, ATTsu_0_3G24050, ATTsu_0_1G12370, ATTsu_0_4G13480, ATTsu_0_1G17360, ATTsu_0_4G26070, ATTsu_0_5G21470, ATTsu_0_5G45240, ATTsu_0_3G52430, ATTsu_0_3G47510, ATTsu_0_5G13760, At2g40300, At3g11050, At3g56090, At5g01600, At2g30390, At5g26030